Valine, leucine and isoleucine degradation in Eubacterium eligens (strain ATCC 27750 / VPI C15-48)
Subsystem of Path2Models BMID000000141288, a genome-scale metabolic model of Eubacterium eligens (strain ATCC 27750 / VPI C15-48). It holds 7 reactions and 3 genes.
The model assigns no subsystems; reactions are grouped by the KEGG pathway of their KEGG reaction, so a group may be only a fragment of its pathway. Arrows are two-way because the pipeline did not curate directions.

- H2O + L-isoleucine zwitterion + dioxygen <-> NH4(+) + hydrogen peroxide + (S)-3-methyl-2-oxovalerate in the intracellular. L-Isoleucine:oxygen oxidoreductase (deaminating) (EC 1.4.3.2), encoded by EUBELI_RS09190.
- 2-oxoglutarate + L-isoleucine zwitterion <-> (S)-3-methyl-2-oxovalerate + L-glutamate in the intracellular. L-Isoleucine:2-oxoglutarate aminotransferase (EC 2.6.1.42, 2.6.1.67), encoded by EUBELI_RS09190 or MetaCyc_GH1N_1911_MONOMER.
- 3-methyl-2-oxobutanoate + L-glutamate <-> L-valine zwitterion + 2-oxoglutarate in the intracellular. L-Valine:2-oxoglutarate aminotransferase (EC 2.6.1.42, 2.6.1.6), encoded by EUBELI_RS09190 or MetaCyc_GH1N_1911_MONOMER.
- 4-methyl-2-oxopentanoate + L-glutamate <-> L-leucine zwitterion + 2-oxoglutarate in the intracellular. L-Leucine:2-oxoglutarate aminotransferase (EC 2.6.1.42, 2.6.1.6, 2.6.1.67), encoded by EUBELI_RS09190 or MetaCyc_GH1N_1911_MONOMER.
- H(+) + NADH(2-) + NH4(+) + 4-methyl-2-oxopentanoate <-> L-leucine zwitterion + H2O + NAD(+) in the intracellular. L-leucine:NAD+ oxidoreductase (deaminating) (EC 1.4.1.9), encoded by EUBELI_RS09190.
- H2O + NAD(+) + (S)-methylmalonate semialdehyde <-> 2 H(+) + NADH(2-) + methylmalonate(2-) in the intracellular. (S)-Methylmalonate semialdehyde:NAD+ oxidoreductase (EC 1.2.1.3), encoded by EUBELI_RS02065.
- H(+) + NADH(2-) + NH4(+) + 3-methyl-2-oxobutanoate <-> L-valine zwitterion + H2O + NAD(+) in the intracellular. L-Valine:NAD+ oxidoreductase(deaminating) (EC 1.4.1.23, 1.4.1.9), encoded by EUBELI_RS09190.